One subsystem of output_orthofinder_from_IAI1 (PaulineGHG/aucomana), a genome-scale metabolic model of an organism or community that the file does not name: 3 reactions and 3 genes.

- protoheme + 2 H+ ⇌ protoporphyrin IX + Fe2+ in the cytosol. ferrochelatase, encoded by c0595.
- uroporphyrinogen-III + 4 H+ → coproporphyrinogen III + 4 CO2 in the cytosol. uroporphyrinogen decarboxylase, encoded by c4954.
- coproporphyrinogen III + 2 H+ + dioxygen → protoporphyrinogen IX + 2 CO2 + 2 H2O in the cytosol. coproporphyrinogen III oxidase, encoded by c2970.

Subsystem: heme b biosynthesis V (aerobic)